2-Oxocarboxylic acid metabolism - Haliscomenobacter hydrossis
KEGG pathway hhy01210
Organism: Haliscomenobacter hydrossis (Prokaryotes > Bacteria > Bacteroidota > Haliscomenobacter)
Genes are placed on KEGG's reference pathway by orthology. The organism may not use every step.
Class: Pathway map

2-Oxocarboxylic acids, also called 2-oxo acids and alpha-keto acids, are the most elementary set of metabolites that includes pyruvate (2-oxopropanoate), 2-oxobutanoate, oxaloacetate (2-oxosuccinate) and 2-oxoglutarate. This diagram illustrates the architecture of chain extension and modification reaction modules for 2-oxocarboxylic acids. The chain extension module RM001 is a tricarboxylic pathway where acetyl-CoA derived carbon is used to extend the chain length by one. The chain modification modules RM002 (including RM032) and RM033, together with a reductive amination step (RC00006 or RC00036), generate basic and branched-chain amino acids, respectively. The modification module RM030 is used in the biosynthesis of glucosinolates, a class of plant secondary metabolites, for conversion to oxime followed by addition of thio-glucose moiety. Furthermore, the chain extension from 2-oxoadipate to 2-oxosuberate is followed by coenzyme B biosynthesis in methonogenic archaea.

Valine/isoleucine biosynthesis, pyruvate => valine / 2-oxobutanoate => isoleucine (module M00019, complete in this genome):
1. Pyruvate => (S)-2-Acetolactate. (S)-2-Acetolactate + CO2 <=> 2 Pyruvate (R00226, EC 2.2.1.6). Catalysed by acetolactate synthase I/II/III large subunit: Halhy_6525; acetolactate synthase I/III small subunit: Halhy_6524.
2. (S)-2-Acetolactate <=> 3-Hydroxy-3-methyl-2-oxobutanoic acid (R05071, EC 1.1.1.86). Catalysed by ketol-acid reductoisomerase: Halhy_5960.
3. 3-Hydroxy-3-methyl-2-oxobutanoic acid => (R)-2,3-Dihydroxy-3-methylbutanoate. (R)-2,3-Dihydroxy-3-methylbutanoate + NADP+ <=> 3-Hydroxy-3-methyl-2-oxobutanoic acid + NADPH + H+ (R04440, EC 1.1.1.86). Catalysed by ketol-acid reductoisomerase: Halhy_5960.
  Alternative to steps 2-3: (S)-2-Acetolactate => (R)-2,3-Dihydroxy-3-methylbutanoate. (R)-2,3-Dihydroxy-3-methylbutanoate + NADP+ <=> (S)-2-Acetolactate + NADPH + H+ (R04439, EC 1.1.1.86). Catalysed by ketol-acid reductoisomerase: Halhy_5960.
4. (R)-2,3-Dihydroxy-3-methylbutanoate => 3-Methyl-2-oxobutanoic acid. (R)-2,3-Dihydroxy-3-methylbutanoate <=> 3-Methyl-2-oxobutanoic acid + H2O (R04441, EC 4.2.1.9). Catalysed by dihydroxy-acid dehydratase: Halhy_6526.
5. 3-Methyl-2-oxobutanoic acid <=> L-Valine. L-Valine + 2-Oxoglutarate <=> 3-Methyl-2-oxobutanoic acid + L-Glutamate (R01214, EC 2.6.1.42). Catalysed by branched-chain amino acid aminotransferase: Halhy_5627, Halhy_6523.
6. New starting compound: 2-Oxobutanoate => (S)-2-Aceto-2-hydroxybutanoate. Pyruvate + 2-Oxobutanoate <=> (S)-2-Aceto-2-hydroxybutanoate + CO2 (R08648, EC 2.2.1.6). Catalysed by acetolactate synthase I/II/III large subunit: Halhy_6525; acetolactate synthase I/III small subunit: Halhy_6524.
7. (S)-2-Aceto-2-hydroxybutanoate <=> (R)-3-Hydroxy-3-methyl-2-oxopentanoate (R05069, EC 1.1.1.86). Catalysed by ketol-acid reductoisomerase: Halhy_5960.
8. (R)-3-Hydroxy-3-methyl-2-oxopentanoate => (R)-2,3-Dihydroxy-3-methylpentanoate. (R)-2,3-Dihydroxy-3-methylpentanoate + NADP+ <=> (R)-3-Hydroxy-3-methyl-2-oxopentanoate + NADPH + H+ (R05068, EC 1.1.1.86). Catalysed by ketol-acid reductoisomerase: Halhy_5960.
9. (R)-2,3-Dihydroxy-3-methylpentanoate => (S)-3-Methyl-2-oxopentanoic acid. (R)-2,3-Dihydroxy-3-methylpentanoate <=> (S)-3-Methyl-2-oxopentanoic acid + H2O (R05070, EC 4.2.1.9). Catalysed by dihydroxy-acid dehydratase: Halhy_6526.
10. (S)-3-Methyl-2-oxopentanoic acid <=> L-Isoleucine. L-Isoleucine + 2-Oxoglutarate <=> (S)-3-Methyl-2-oxopentanoic acid + L-Glutamate (R02199, EC 2.6.1.42). Catalysed by branched-chain amino acid aminotransferase: Halhy_5627, Halhy_6523.

Citrate cycle, first carbon oxidation, oxaloacetate => 2-oxoglutarate (module M00010, complete in this genome):
1. Oxaloacetate + Acetyl-CoA => Citrate. Citrate + CoA <=> Acetyl-CoA + H2O + Oxaloacetate (R00351, EC 2.3.3.1). Catalysed by citrate synthase: Halhy_1999.
2. Citrate => Isocitrate. Citrate <=> cis-Aconitate + H2O (R01325, EC 4.2.1.3). Catalysed by aconitate hydratase: Halhy_2507. Then: Isocitrate <=> cis-Aconitate + H2O (R01900, EC 4.2.1.3). Catalysed by aconitate hydratase: Halhy_2507. Alternatively: Citrate <=> Isocitrate (R01324, EC 4.2.1.3). Catalysed by aconitate hydratase: Halhy_2507.
3. Isocitrate => 2-Oxoglutarate. Isocitrate + NADP+ <=> Oxalosuccinate + NADPH + H+ (R01899, EC 1.1.1.42). Catalysed by isocitrate dehydrogenase: Halhy_6126, Halhy_6516. Then: Oxalosuccinate <=> 2-Oxoglutarate + CO2 (R00268, EC 1.1.1.42). Catalysed by isocitrate dehydrogenase: Halhy_6126, Halhy_6516. Alternatively: Isocitrate + NADP+ <=> 2-Oxoglutarate + CO2 + NADPH + H+ (R00267, EC 1.1.1.42). Catalysed by isocitrate dehydrogenase: Halhy_6126, Halhy_6516.

Isoleucine biosynthesis, pyruvate => 2-oxobutanoate (module M00535, complete in this genome):
1. Pyruvate => (R)-2-Methylmalate. Acetyl-CoA + Pyruvate + H2O <=> (R)-2-Methylmalate + CoA (R07399, EC 2.3.3.21). Catalysed by (R)-citramalate synthase: Halhy_2015.
2. (R)-2-Methylmalate => 2-Methylmaleate. (R)-2-Methylmalate <=> 2-Methylmaleate + H2O (R03896, EC 4.2.1.35). Catalysed by 3-isopropylmalate/(R)-2-methylmalate dehydratase large subunit: Halhy_2013; 3-isopropylmalate/(R)-2-methylmalate dehydratase small subunit: Halhy_2014.
3. 2-Methylmaleate => D-erythro-3-Methylmalate. 2-Methylmaleate + H2O <=> D-erythro-3-Methylmalate (R03898, EC 4.2.1.35). Catalysed by 3-isopropylmalate/(R)-2-methylmalate dehydratase large subunit: Halhy_2013; 3-isopropylmalate/(R)-2-methylmalate dehydratase small subunit: Halhy_2014.
4. D-erythro-3-Methylmalate => 2-Oxobutanoate. 2-Oxobutanoate + CO2 + NADH + H+ <=> D-erythro-3-Methylmalate + NAD+ (R00994, EC 1.1.1.85). Catalysed by 3-isopropylmalate dehydrogenase: Halhy_2016, Halhy_5951.

Leucine biosynthesis, 2-oxoisovalerate => 2-oxoisocaproate (module M00432, complete in this genome):
1. 3-Methyl-2-oxobutanoic acid + Acetyl-CoA => alpha-Isopropylmalate. alpha-Isopropylmalate + CoA <=> Acetyl-CoA + 3-Methyl-2-oxobutanoic acid + H2O (R01213, EC 2.3.3.13). Catalysed by 2-isopropylmalate synthase: Halhy_5952.
2. alpha-Isopropylmalate => (2R,3S)-3-Isopropylmalate. alpha-Isopropylmalate <=> 2-Isopropylmaleate + H2O (R03968, EC 4.2.1.33). Catalysed by 3-isopropylmalate/(R)-2-methylmalate dehydratase large subunit: Halhy_2013; 3-isopropylmalate/(R)-2-methylmalate dehydratase small subunit: Halhy_2014. Then: (2R,3S)-3-Isopropylmalate <=> 2-Isopropylmaleate + H2O (R04001, EC 4.2.1.33). Catalysed by 3-isopropylmalate/(R)-2-methylmalate dehydratase large subunit: Halhy_2013; 3-isopropylmalate/(R)-2-methylmalate dehydratase small subunit: Halhy_2014.
3. (2R,3S)-3-Isopropylmalate => 4-Methyl-2-oxopentanoate. (2R,3S)-3-Isopropylmalate + NAD+ <=> (2S)-2-Isopropyl-3-oxosuccinate + NADH + H+ (R04426, EC 1.1.1.85). Catalysed by 3-isopropylmalate dehydrogenase: Halhy_2016, Halhy_5951. Then: 4-Methyl-2-oxopentanoate + CO2 <=> (2S)-2-Isopropyl-3-oxosuccinate (R01652). Non-enzymatic.

Pyruvate oxidation, pyruvate => acetyl-CoA (module M00307, complete in this genome):
1. Pyruvate + Thiamin diphosphate => 2-(alpha-Hydroxyethyl)thiamine diphosphate. Pyruvate + Thiamin diphosphate <=> 2-(alpha-Hydroxyethyl)thiamine diphosphate + CO2 (R00014, EC 1.2.4.1, 2.2.1.6). Catalysed by pyruvate dehydrogenase E1 component subunit alpha: Halhy_5564; pyruvate dehydrogenase E1 component subunit beta: Halhy_0067; acetolactate synthase I/II/III large subunit: Halhy_6525; acetolactate synthase I/III small subunit: Halhy_6524.
2. 2-(alpha-Hydroxyethyl)thiamine diphosphate + Enzyme N6-(lipoyl)lysine <=> [Dihydrolipoyllysine-residue acetyltransferase] S-acetyldihydrolipoyllysine + Thiamin diphosphate (R03270, EC 1.2.4.1). Catalysed by pyruvate dehydrogenase E1 component subunit alpha: Halhy_5564; pyruvate dehydrogenase E1 component subunit beta: Halhy_0067.
3. [Dihydrolipoyllysine-residue acetyltransferase] S-acetyldihydrolipoyllysine => Acetyl-CoA + Enzyme N6-(dihydrolipoyl)lysine. Acetyl-CoA + Enzyme N6-(dihydrolipoyl)lysine <=> CoA + [Dihydrolipoyllysine-residue acetyltransferase] S-acetyldihydrolipoyllysine (R02569, EC 2.3.1.12). Catalysed by pyruvate dehydrogenase E2 component (dihydrolipoyllysine-residue acetyltransferase): Halhy_4264.
  Alternative to steps 1-3: Pyruvate => Acetyl-CoA. Pyruvate + CoA + NAD+ <=> Acetyl-CoA + CO2 + NADH + H+ (R00209, EC 1.2.1.104). Catalysed by pyruvate dehydrogenase E1 component subunit alpha: Halhy_5564; pyruvate dehydrogenase E1 component subunit beta: Halhy_0067; dihydrolipoyl dehydrogenase: Halhy_3353, Halhy_5879; pyruvate dehydrogenase E2 component (dihydrolipoyllysine-residue acetyltransferase): Halhy_4264. Alternatively: 2 Reduced ferredoxin + Acetyl-CoA + CO2 + 2 H+ <=> 2 Oxidized ferredoxin + Pyruvate + CoA (R01196, EC 1.2.7.1, 1.2.7.11). Catalysed by 2-oxoglutarate/2-oxoacid ferredoxin oxidoreductase subunit alpha: Halhy_3671; 2-oxoglutarate/2-oxoacid ferredoxin oxidoreductase subunit beta: Halhy_3672; pyruvate-ferredoxin/flavodoxin oxidoreductase: Halhy_6513. Alternatively: Pyruvate + CoA + Oxidized flavodoxin <=> Acetyl-CoA + CO2 + Reduced flavodoxin (R10866, EC 1.2.8.1). Catalysed by pyruvate-ferredoxin/flavodoxin oxidoreductase: Halhy_6513.
4. Enzyme N6-(dihydrolipoyl)lysine => Enzyme N6-(lipoyl)lysine. Enzyme N6-(dihydrolipoyl)lysine + NAD+ <=> Enzyme N6-(lipoyl)lysine + NADH + H+ (R07618, EC 1.8.1.4). Catalysed by dihydrolipoyl dehydrogenase: Halhy_3353, Halhy_5879.

Ornithine biosynthesis, glutamate => ornithine (module M00028, partly present):
1. L-Glutamate => N-Acetyl-L-glutamate. Reaction R00259. No gene is listed for this step.
2. N-Acetyl-L-glutamate => N-Acetyl-L-glutamate 5-phosphate. ATP + N-Acetyl-L-glutamate <=> ADP + N-Acetyl-L-glutamate 5-phosphate (R02649, EC 2.7.2.8). Catalysed by acetylglutamate kinase: Halhy_2042.
3. N-Acetyl-L-glutamate 5-phosphate => N-Acetyl-L-glutamate 5-semialdehyde. N-Acetyl-L-glutamate 5-semialdehyde + Orthophosphate + NADP+ <=> N-Acetyl-L-glutamate 5-phosphate + NADPH + H+ (R03443, EC 1.2.1.38). Catalysed by N-acetyl-gamma-glutamyl-phosphate reductase: Halhy_4192.
4. N-Acetyl-L-glutamate 5-semialdehyde => N-Acetylornithine. N-Acetylornithine + 2-Oxoglutarate <=> N-Acetyl-L-glutamate 5-semialdehyde + L-Glutamate (R02283, EC 2.6.1.11). Catalysed by acetylornithine/N-succinyldiaminopimelate aminotransferase: Halhy_4193.
5. N-Acetylornithine => L-Ornithine. N-Acetylornithine + H2O <=> Acetate + L-Ornithine (R00669, EC 3.5.1.16). Catalysed by acetylornithine deacetylase: Halhy_2041.

Further reactions:
  L-Aspartate => 4-Phospho-L-aspartate. ATP + L-Aspartate <=> ADP + 4-Phospho-L-aspartate (R00480, EC 2.7.2.4). Catalysed by aspartate kinase: Halhy_4282, Halhy_6149.
  4-Phospho-L-aspartate => L-Aspartate 4-semialdehyde. L-Aspartate 4-semialdehyde + Orthophosphate + NADP+ <=> 4-Phospho-L-aspartate + NADPH + H+ (R02291, EC 1.2.1.11). Catalysed by aspartate-semialdehyde dehydrogenase: Halhy_1283.
  Links 2-Oxoglutarate + L-Phenylalanine and L-Glutamate + Phenylpyruvate. L-Phenylalanine + 2-Oxoglutarate <=> Phenylpyruvate + L-Glutamate (R00694, EC 2.6.1.1). Catalysed by aspartate aminotransferase: Halhy_0199, Halhy_6152.
  Links 2-Oxoglutarate + L-Tyrosine and L-Glutamate + 3-(4-Hydroxyphenyl)pyruvate. L-Tyrosine + 2-Oxoglutarate <=> 3-(4-Hydroxyphenyl)pyruvate + L-Glutamate (R00734, EC 2.6.1.1). Catalysed by aspartate aminotransferase: Halhy_0199, Halhy_6152.
  2-Oxoglutarate => Succinyl-CoA. 2 Reduced ferredoxin + Succinyl-CoA + CO2 + 2 H+ <=> 2 Oxidized ferredoxin + 2-Oxoglutarate + CoA (R01197, EC 1.2.7.11, 1.2.7.3). Catalysed by 2-oxoglutarate/2-oxoacid ferredoxin oxidoreductase subunit alpha: Halhy_3671; 2-oxoglutarate/2-oxoacid ferredoxin oxidoreductase subunit beta: Halhy_3672.
  2-Oxoglutarate => Succinyl-CoA. 2-Oxoglutarate + CoA + NAD+ <=> Succinyl-CoA + CO2 + NADH + H+ (R08549, EC 1.2.1.105). Catalysed by 2-oxoglutarate dehydrogenase E1 component: Halhy_4276; dihydrolipoyl dehydrogenase: Halhy_3353, Halhy_5879; 2-oxoglutarate dehydrogenase E2 component (dihydrolipoamide succinyltransferase): Halhy_3215, Halhy_3578.
  2-Oxoadipate => Glutaryl-CoA. 2-Oxoadipate + CoA + NAD+ <=> Glutaryl-CoA + CO2 + NADH + H+ (R01933, EC 1.2.1.-). Catalysed by dihydrolipoyl dehydrogenase: Halhy_3353, Halhy_5879; 2-oxoglutarate dehydrogenase E2 component (dihydrolipoamide succinyltransferase): Halhy_3215, Halhy_3578.
  3-Methyl-2-oxobutanoic acid => 2-Methylpropanoyl-CoA. 3-Methyl-2-oxobutanoic acid + CoA + NAD+ <=> 2-Methylpropanoyl-CoA + CO2 + NADH + H+ (R01210, EC 1.2.1.25). Catalysed by dihydrolipoyl dehydrogenase: Halhy_3353, Halhy_5879; 2-oxoisovalerate dehydrogenase E1 component: Halhy_3056, Halhy_4126.
  2-Oxobutanoate <=> (S)-2-Aminobutanoate. (S)-2-Aminobutanoate + 2-Oxoglutarate <=> 2-Oxobutanoate + L-Glutamate (R10991, EC 2.6.1.42). Catalysed by branched-chain amino acid aminotransferase: Halhy_5627, Halhy_6523.
  2-Oxobutanoate <=> (S)-2-Aminobutanoate. L-Alanine + 2-Oxobutanoate <=> Pyruvate + (S)-2-Aminobutanoate (R10992, EC 2.6.1.44). Catalysed by alanine-glyoxylate transaminase / (R)-3-amino-2-methylpropionate-pyruvate transaminase: Halhy_3357.
  (S)-3-Methyl-2-oxopentanoic acid => (S)-2-Methylbutanoyl-CoA. (S)-3-Methyl-2-oxopentanoic acid + CoA + NAD+ <=> (S)-2-Methylbutanoyl-CoA + CO2 + NADH + H+ (R03171, EC 1.2.1.25). Catalysed by dihydrolipoyl dehydrogenase: Halhy_3353, Halhy_5879; 2-oxoisovalerate dehydrogenase E1 component: Halhy_3056, Halhy_4126.
  Oxaloacetate <=> L-Aspartate. L-Aspartate + 2-Oxoglutarate <=> Oxaloacetate + L-Glutamate (R00355, EC 2.6.1.1). Catalysed by aspartate aminotransferase: Halhy_0199, Halhy_6152.
  alpha-Isopropylmalate => (2R,3S)-3-Isopropylmalate. (2R,3S)-3-Isopropylmalate <=> alpha-Isopropylmalate (R10170, EC 4.2.1.33). Catalysed by 3-isopropylmalate/(R)-2-methylmalate dehydratase large subunit: Halhy_2013; 3-isopropylmalate/(R)-2-methylmalate dehydratase small subunit: Halhy_2014.
  (2R,3S)-3-Isopropylmalate => 4-Methyl-2-oxopentanoate. (2R,3S)-3-Isopropylmalate + NAD+ <=> 4-Methyl-2-oxopentanoate + CO2 + NADH + H+ (R10052, EC 1.1.1.85). Catalysed by 3-isopropylmalate dehydrogenase: Halhy_2016, Halhy_5951.
  4-Methyl-2-oxopentanoate <=> L-Leucine. L-Leucine + 2-Oxoglutarate <=> 4-Methyl-2-oxopentanoate + L-Glutamate (R01090, EC 2.6.1.42). Catalysed by branched-chain amino acid aminotransferase: Halhy_5627, Halhy_6523.
  4-Methyl-2-oxopentanoate => 3-Methylbutanoyl-CoA. 4-Methyl-2-oxopentanoate + CoA + NAD+ <=> 3-Methylbutanoyl-CoA + CO2 + NADH + H+ (R01651, EC 1.2.1.25). Catalysed by dihydrolipoyl dehydrogenase: Halhy_3353, Halhy_5879; 2-oxoisovalerate dehydrogenase E1 component: Halhy_3056, Halhy_4126.
  L-Alanine <=> Pyruvate. L-Alanine + Glyoxylate <=> Pyruvate + Glycine (R00369, EC 2.6.1.44). Catalysed by alanine-glyoxylate transaminase / (R)-3-amino-2-methylpropionate-pyruvate transaminase: Halhy_3357.
  2-(2'-Methylthio)ethylmalic acid <=> 3-(2'-Methylthio)ethylmalic acid (R08620, EC 4.2.1.170). Catalysed by 3-isopropylmalate/(R)-2-methylmalate dehydratase large subunit: Halhy_2013.
  Links 2-Oxo-5-methylthiopentanoic acid and Homomethionine. 2-Oxo-5-methylthiopentanoic acid + L-Amino acid <=> Homomethionine + 2-Oxo acid (R08622, EC 2.6.1.-). Catalysed by branched-chain amino acid aminotransferase: Halhy_5627, Halhy_6523.
  2-(3'-Methylthio)propylmalic acid <=> 3-(3'-Methylthio)propylmalic acid (R08624, EC 4.2.1.170). Catalysed by 3-isopropylmalate/(R)-2-methylmalate dehydratase large subunit: Halhy_2013.
  Links 2-Oxo-6-methylthiohexanoic acid and Dihomomethionine. 2-Oxo-6-methylthiohexanoic acid + L-Amino acid <=> Dihomomethionine + 2-Oxo acid (R08626, EC 2.6.1.-). Catalysed by branched-chain amino acid aminotransferase: Halhy_5627, Halhy_6523.
  2-(4'-Methylthio)butylmalic acid <=> 3-(4'-Methylthio)butylmalic acid (R08628, EC 4.2.1.170). Catalysed by 3-isopropylmalate/(R)-2-methylmalate dehydratase large subunit: Halhy_2013.
  2-(5'-Methylthio)pentylmalic acid <=> 3-(5'-Methylthio)pentylmalic acid (R08634, EC 4.2.1.170). Catalysed by 3-isopropylmalate/(R)-2-methylmalate dehydratase large subunit: Halhy_2013.
  2-(6'-Methylthio)hexylmalic acid <=> 3-(6'-Methylthio)hexylmalic acid (R08641, EC 4.2.1.170). Catalysed by 3-isopropylmalate/(R)-2-methylmalate dehydratase large subunit: Halhy_2013.
  2-(7'-Methylthio)heptylmalic acid <=> 3-(7'-Methylthio)heptylmalic acid (R08645, EC 4.2.1.170). Catalysed by 3-isopropylmalate/(R)-2-methylmalate dehydratase large subunit: Halhy_2013.

Modules complete in this genome:
  Valine/isoleucine biosynthesis, pyruvate => valine / 2-oxobutanoate => isoleucine (M00019)
  Citrate cycle, first carbon oxidation, oxaloacetate => 2-oxoglutarate (M00010)
  Citrate cycle, second carbon oxidation, 2-oxoglutarate => oxaloacetate (M00011)
  Isoleucine biosynthesis, pyruvate => 2-oxobutanoate (M00535)
  Leucine biosynthesis, 2-oxoisovalerate => 2-oxoisocaproate (M00432)
  Pyruvate oxidation, pyruvate => acetyl-CoA (M00307)
